Model_iJB785 (Doeme/ISB18): Lipopolysaccharide/O-antigen Biosynthesis
Organism: Synechococcus elongatus PCC 7942 = FACHB-805
19 reactions and 27 genes.

1. UDP-N-acetylglucosamine acyltransferase (Synechococcus elongatus 7942) (UAGAAT2)
   UDP-N-acetyl-D-glucosamine + (3R)-3-Hydroxypalmitoyl-[acyl-carrier protein] => Acyl-carrier protein + UDP-3-O-(3-hydroxyhexadecanoyl)-N-acetylglucosamine  (cytosol)
   Genes: Synpcc7942_0931 or Synpcc7942_2371

2. UDP-3-O-acetylglucosamine deacetylase (Synechococcus elongatus 7942) (UHGADA2)
   H2O + UDP-3-O-(3-hydroxyhexadecanoyl)-N-acetylglucosamine => UDP-3-O-(3-hydroxyhexadecanoyl)-D-glucosamine + Acetate  (cytosol)
   Genes: Synpcc7942_0929

3. UDP-3-O-(3-hydroxypalmitoyl)glucosamine acyltransferase (Synechococcus elongatus 7942) (U23GAAT2)
   UDP-3-O-(3-hydroxyhexadecanoyl)-D-glucosamine + (3R)-3-Hydroxypalmitoyl-[acyl-carrier protein] => Acyl-carrier protein + H+ + UDP-2,3-bis(3-hydroxyhexadecanoyl)glucosamine  (cytosol)
   Genes: Synpcc7942_1449

4. Lipid A disaccaride synthase (Synechococcus elongatus 7942) (LPADSS2)
   2,3-Bis(3-hydroxyhexadecanoyl)-beta-D-glucosaminyl 1-phosphate + UDP-2,3-bis(3-hydroxyhexadecanoyl)glucosamine => UDP + H+ + Lipid A Disaccharide (cyanobacterial)  (cytosol)
   Genes: Synpcc7942_0932

5. 3-deoxy-D-manno-octulosonic acid transferase (MOAT), EC 2.4.99.12
   Lipid A Disaccharide (cyanobacterial) + CMP-3-deoxy-D-manno-octulosonate => CMP + KDO-lipid IV A (Synechococcus elongatus 7942)  (cytosol)
   Genes: Synpcc7942_2286 and Synpcc7942_2287

6. Inner core lipid A biosynthesis (ICLIPAS)
   0.3128 GDP-L-fucose + 0.0865 KDO-lipid IV A (Synechococcus elongatus 7942) + 0.0558 Undecaprenyl-diphospho-N-acetylglucosamine-N-acetylmannosamine => 0.3128 GDP + 0.0558 di-trans,poly-cis-Undecaprenyl diphosphate + Inner core oligosaccharide lipid A (Synechococcus elongatus 7942)  (cytosol)
   Genes: Synpcc7942_2339 and Synpcc7942_1884 and Synpcc7942_2025 and Synpcc7942_2026 and Synpcc7942_2027 and Synpcc7942_2028

7. Inner core lipid A transport (periplasm) (ICLIPAabcpp)
   H2O [cytosol] + ATP [cytosol] + Inner core oligosaccharide lipid A (Synechococcus elongatus 7942) [cytosol] => Orthophosphate [cytosol] + ADP [cytosol] + H+ [cytosol] + Inner core oligosaccharide lipid A (Synechococcus elongatus 7942) [periplasm]
   Genes: Synpcc7942_0082

8. O-antigen ligation (periplasm) (OANTILpp)
   Inner core oligosaccharide lipid A (Synechococcus elongatus 7942) + O-antigen oligosaccharide (Synechococcus elongatus 7942) => H2O + O-antigen bound to core oligosaccharide lipid A (Synechococcus elongatus 7942)  (periplasm)
   Genes: Synpcc7942_1244 and Synpcc7942_1126

9. O-antigen LPS transport (extracellular) (COLIPAabcex)
   H2O [cytosol] + ATP [cytosol] + O-antigen bound to core oligosaccharide lipid A (Synechococcus elongatus 7942) [periplasm] => Orthophosphate [cytosol] + ADP [cytosol] + H+ [cytosol] + O-antigen bound to core oligosaccharide lipid A (Synechococcus elongatus 7942) [extracellular space]

10. UDP-sugar hydrolase (Synechococcus elongatus 7942) (USHD2)
   H2O + UDP-2,3-bis(3-hydroxyhexadecanoyl)glucosamine => 2 H+ + UMP + 2,3-Bis(3-hydroxyhexadecanoyl)-beta-D-glucosaminyl 1-phosphate  (cytosol)

11. Arabinose-5-phosphate isomerase (A5PISO), EC 5.3.1.13
   D-Ribulose 5-phosphate <=> D-Arabinose 5-phosphate  (cytosol)
   Genes: Synpcc7942_2291

12. 3-deoxy -D-manno-octulosonic -acid 8-phosphate synthase (KDOPS), EC 2.5.1.55
   Phosphoenolpyruvate + H2O + D-Arabinose 5-phosphate => Orthophosphate + 3-Deoxy-D-manno-octulosonate 8-phosphate  (cytosol)
   Genes: Synpcc7942_2289

13. 3-deoxy-manno-octulosonate-8-phosphatase (KDOPP), EC 3.1.3.45
   H2O + 3-Deoxy-D-manno-octulosonate 8-phosphate => Orthophosphate + 3-Deoxy-D-manno-2-octulosonate  (cytosol)
   Genes: Synpcc7942_2288

14. 3-deoxy-manno-octulosonate cytidylyltransferase (KDOCT2), EC 2.7.7.38
   CTP + 3-Deoxy-D-manno-2-octulosonate => Diphosphate + CMP-3-deoxy-D-manno-octulosonate  (cytosol)
   Genes: Synpcc7942_2290

15. UDP-N-acetylglucosamine 2-epimerase (UAG2E), EC 5.1.3.14
   UDP-N-acetyl-D-glucosamine <=> UDP-N-acetyl-D-mannosamine  (cytosol)
   Genes: Synpcc7942_0552

16. UDP-N-acetyl-D-mannosamine transferase (ACMAMT)
   UDP-N-acetyl-D-mannosamine + Undecaprenyl diphospho N-acetyl-glucosamine => UDP + H+ + Undecaprenyl-diphospho-N-acetylglucosamine-N-acetylmannosamine  (cytosol)
   Genes: Synpcc7942_1651

17. UDP-N-acetylglucosamine:undecaprenylphosphate N-acetylglucosamine -1-phosphate transferase (ACGAMT)
   UDP-N-acetyl-D-glucosamine + Undecaprenyl phosphate => UMP + Undecaprenyl diphospho N-acetyl-glucosamine  (cytosol)
   Genes: Synpcc7942_0281

18. O-antigen synthesis (Synechococcus elongatus 7942) (OANTS)
   0.2775 UDP-D-galactose + 2.2481 GDP-mannose + 0.0999 UDP-glucose => 0.3774 UDP + 2.2481 GDP + 2.6255 H+ + O-antigen oligosaccharide (Synechococcus elongatus 7942)  (cytosol)
   Genes: Synpcc7942_0281 and Synpcc7942_1901 and Synpcc7942_1902 and Synpcc7942_1903 and Synpcc7942_1887

19. O-antigen transport (periplasm) (OANTIabcpp)
   H2O [cytosol] + ATP [cytosol] + O-antigen oligosaccharide (Synechococcus elongatus 7942) [cytosol] => Orthophosphate [cytosol] + ADP [cytosol] + H+ [cytosol] + O-antigen oligosaccharide (Synechococcus elongatus 7942) [periplasm]
   Genes: Synpcc7942_1244 and Synpcc7942_1126